A KEGG organism pathway
Organism: Paenibacillus sp. FA6 (Prokaryotes > Bacteria > Bacilli > Paenibacillus)
Projected from a reference pathway through KEGG orthologs, so not all of it need apply to this organism.
Only part of this genome's gene assignments is listed here.

Reactions:
  Hydrogen sulfide => L-Cysteine. O-Acetyl-L-serine + Hydrogen sulfide <=> L-Cysteine + Acetate (R00897, EC 2.5.1.47). Catalysed by cysteine synthase: cysK (ACP8HI_22145).

This pathway is Sulfur cycle - Paenibacillus sp. FA6.
KEGG pathway pafa01320
Class: Pathway map
